Model Exported from COBRA Toolbox (hongzhonglu/yeast_GEM_multi_omics_analysis): Sphingolipid metabolism
Organism: Saccharomyces cerevisiae S288C
6 reactions and 5 genes.

- ceramide-1 (C26) + H+ + NADPH + oxygen => ceramide-2 (C26) + H2O + NADP(+) in the cytoplasm. ceramide-1 hydroxylase (26C), encoded by SUR2.
- ceramide-2 (C26) + H+ + NADPH + oxygen => ceramide-3 (C26) + H2O + NADP(+) in the cytoplasm. ceramide-3 synthase (26C), encoded by SCS7.
- H2O + phytosphingosine 1-phosphate => phosphate + phytosphingosine in the cytoplasm. sphingoid base-phosphate phosphatase (phytosphingosine 1-phosphate), encoded by LCB3 or YSR3.
- H2O + sphinganine 1-phosphate => phosphate + sphinganine in the cytoplasm. sphingoid base-phosphate phosphatase (sphinganine 1-phosphatase), encoded by LCB3 or YSR3.
- H2O + NAD + 2-Propynal <=> 2 H+ + NADH + Propynoate in the cytoplasm. 2-Propyn-1-al:NAD+ oxidoreductase, encoded by HFD1. added after new annotation (PR #142)
- H2O + NAD + 3alpha,7alpha-Dihydroxy-5beta-cholestan-26-al <=> 2 H+ + NADH + 3alpha,7alpha-Dihydroxy-5beta-cholestanate in the cytoplasm. 3alpha,7alpha-Dihydroxy-5beta-cholestan-26-al:NAD+ oxidoreductase, encoded by HFD1. added after new annotation (PR #142)

Genes: SUR2, SCS7, LCB3, YSR3, HFD1